Nucleotide excision repair - Chryseobacterium sp. C-71
KEGG pathway ctur03420
Organism: Chryseobacterium sp. C-71 (Prokaryotes > Bacteria > Bacteroidota > Chryseobacterium)
The steps and any description are KEGG's general ones. This genome's genes are matched to them by orthology.
Class: Genetic Information Processing > Replication and repair

Nucleotide excision repair (NER) is a mechanism to recognize and repair bulky DNA damage caused by compounds, environmental carcinogens, and exposure to UV-light. In humans hereditary defects in the NER pathway are linked to at least three diseases: xeroderma pigmentosum (XP), Cockayne syndrome (CS), and trichothiodystrophy (TTD). The repair of damaged DNA involves at least 30 polypeptides within two different sub-pathways of NER known as transcription-coupled repair (TCR-NER) and global genome repair (GGR-NER). TCR refers to the expedited repair of lesions located in the actively transcribed strand of genes by RNA polymerase II (RNAP II). In GGR-NER the first step of damage recognition involves XPC-hHR23B complex together with XPE complex (in prokaryotes, uvrAB complex). The following steps of GGR-NER and TCR-NER are similar.

Genes
  mfd (LNP04_12725): transcription-repair coupling factor [K03723; EC 5.6.2.4]
  uvrA (LNP04_02455): excinuclease ABC subunit UvrA [K03701]
  uvrA (LNP04_02920): excinuclease ABC subunit UvrA [K03701]
  uvrB (LNP04_10535): excinuclease ABC subunit UvrB [K03702]
  uvrC (LNP04_07850): excinuclease ABC subunit UvrC [K03703]
  LNP04_15700: UvrD-helicase domain-containing protein [K03657; EC 5.6.2.4]
  polA (LNP04_16025): DNA polymerase I [K02335; EC 2.7.7.7]
  ligA (LNP04_16120): NAD-dependent DNA ligase LigA [K01972; EC 6.5.1.2]
